Retinol metabolism in Escherichia coli APEC O78
Subsystem of Path2Models BMID000000142814, a genome-scale metabolic model of Escherichia coli APEC O78. It holds 2 reactions and 2 genes.
The model assigns no subsystems; reactions are grouped by the KEGG pathway of their KEGG reaction, so a group may be only a fragment of its pathway. Arrows are two-way because the pipeline did not curate directions.

- H(+) + NADH(2-) + retinal <=> all-trans-retinol + NAD(+) in the intracellular. retinol:NAD+ oxidoreductase (EC 1.1.1.1, 1.1.1.105), encoded by APECO78_05300 or APECO78_11115. KEGG R02124.
- H(+) + retinal + NADPH <=> all-trans-retinol + NADP(+) in the intracellular. retinol: NADP+ oxidoreductase (EC 1.1.1.-, 1.1.1.105, 1.1.1.300), encoded by APECO78_05300 or APECO78_11115. KEGG R08379.